Murein Biosynthesis in an organism or community that the file does not name
Subsystem of SRR9274634.asm1 (Gibbons-Lab/2021_microbiome_course_data), a genome-scale metabolic model of an organism or community that the file does not name. It holds 16 reactions and 10 genes.
The model file names no subsystems; reactions are grouped by the subsystem or pathway that their identifiers have in BiGG, VMH, KEGG or MetaCyc, so a group may be only a fragment of its pathway.

1. N-Acetylneuraminate pyruvate-lyase (ACNPLYS), EC 2.5.1.56
   N-Acetyl-D-mannosamine + H2O + Phosphoenolpyruvate <-> N-Acetylneuraminate + Phosphate  (cytosol)
   Genes: k141_179_36

2. Murein polymerizing transglycosylase (MPTG)
   2 Undecaprenyl-diphospho-N-acetylmuramoyl-(N-acetylglucosamine)-L-ala-D-glu-meso-2,6-diaminopimeloyl-D-ala-D-ala [cytosol] -> 2 H+ [cytosol] + Two linked disacharide pentapeptide murein units (uncrosslinked, middle of chain) [periplasm] + 2 Undecaprenyl diphosphate [cytosol]
   Genes: k141_120_14 or k141_159_145 or k141_255_38 or k141_46_5 or (k141_120_14 and k141_255_38) or (k141_159_145 and k141_255_38) or (k141_255_38 and k141_46_5)

3. Murein crosslinking transpeptidase 1A:(A2pm->D-ala) (periplasm) (MCTP1App)
   Two linked disacharide pentapeptide murein units (uncrosslinked, middle of chain) -> D-Alanine + Two disacharide linked murein units, pentapeptide crosslinked tetrapeptide (A2pm->D-ala) (middle of chain)  (periplasm)
   Genes: k141_159_145 or k141_255_34 or k141_26_34 or k141_46_5

4. Murein D,D-carboxypeptidase (murein5px4p) (periplasm) (MDDCP1pp), EC 3.4.16.4
   H2O + Two disacharide linked murein units, pentapeptide crosslinked tetrapeptide (A2pm->D-ala) (middle of chain) -> D-Alanine + Two disacharide linked murein units, tetrapeptide corsslinked tetrapeptide (A2pm->D-ala) (middle of chain)  (periplasm)
   Genes: k141_265_16

5. Murein L,D-carboxypeptidase (murein5px4p) (periplasm) (MLDCP1App), EC 3.4.17.13
   H2O + Two disacharide linked murein units, pentapeptide crosslinked tetrapeptide (A2pm->D-ala) (middle of chain) -> D-Alanyl-D-alanine + Two disacharide linked murein units, tripeptide crosslinked tetrapeptide (A2pm->D-ala) (middle of chain)  (periplasm)
   Genes: k141_93_4

6. Murein crosslinking transpeptidase 1B:(A2pm->A2pm) (periplasm) (MCTP1Bpp)
   Two linked disacharide pentapeptide murein units (uncrosslinked, middle of chain) -> D-Alanyl-D-alanine + Two disacharide linked murein units, pentapeptide corsslinked tripeptide (A2pm->A2pm) (middle of chain)  (periplasm)
   Genes: k141_159_145 or k141_26_34 or k141_46_5 or k141_93_4

7. Murein L,D-carboxypeptidase (murein5px3p) (periplasm) (MLDCP3App), EC 3.4.17.13
   H2O + Two disacharide linked murein units, pentapeptide corsslinked tripeptide (A2pm->A2pm) (middle of chain) -> D-Alanyl-D-alanine + Two disacharide linked murein units, tripeptide crosslinked tripeptide (A2pm->A2pm) (middle of chain)  (periplasm)
   Genes: k141_93_4

8. Murein D,D-carboxypeptidase (murein5p5p) (periplasm) (MDDCP3pp), EC 3.4.16.4
   H2O + Two linked disacharide pentapeptide murein units (uncrosslinked, middle of chain) -> D-Alanine + Two linked disacharide pentapeptide and tetrapeptide murein units (uncrosslinked, middle of chain)  (periplasm)
   Genes: k141_265_16

9. Murein D,D-carboxypeptidase (murein5p4p) (periplasm) (MDDCP4pp), EC 3.4.16.4
   H2O + Two linked disacharide pentapeptide and tetrapeptide murein units (uncrosslinked, middle of chain) -> D-Alanine + Two linked disacharide tetrapeptide murein units (uncrosslinked, middle of chain)  (periplasm)
   Genes: k141_265_16

10. Murein L,D-carboxypeptidase (murein4p4p) (periplasm) (MLDCP1Bpp), EC 3.4.17.13
   H2O + Two linked disacharide tetrapeptide murein units (uncrosslinked, middle of chain) -> D-Alanine + Two linked disacharide tetrapeptide and tripeptide murein units (uncrosslinked, middle of chain)  (periplasm)
   Genes: k141_93_4

11. Murein L,D-carboxypeptidase (murein4p3p) (periplasm) (MLDCP2Bpp), EC 3.4.17.13
   H2O + Two linked disacharide tetrapeptide and tripeptide murein units (uncrosslinked, middle of chain) -> D-Alanine + Two linked disacharide tripeptide murein units (uncrosslinked, middle of chain)  (periplasm)
   Genes: k141_93_4

12. Murein L,D-carboxypeptidase (murein5p5p) (periplasm) (MLDCP2App), EC 3.4.17.13
   H2O + Two linked disacharide pentapeptide murein units (uncrosslinked, middle of chain) -> D-Alanyl-D-alanine + Two linked disacharide pentapeptide and tripeptide murein units (uncrosslinked, middle of chain)  (periplasm)
   Genes: k141_93_4

13. Murein D,D-carboxypeptidase (murein5p3p) (periplasm) (MDDCP5pp), EC 3.4.16.4
   H2O + Two linked disacharide pentapeptide and tripeptide murein units (uncrosslinked, middle of chain) -> D-Alanine + Two linked disacharide tetrapeptide and tripeptide murein units (uncrosslinked, middle of chain)  (periplasm)
   Genes: k141_265_16

14. Murein polymerizing transglycosylase 2 (three linked units) (MPTG2)
   Two linked disacharide pentapeptide murein units (uncrosslinked, middle of chain) [periplasm] + Undecaprenyl-diphospho-N-acetylmuramoyl-(N-acetylglucosamine)-L-ala-D-glu-meso-2,6-diaminopimeloyl-D-ala-D-ala [cytosol] -> H+ [cytosol] + Three linked disacharide pentapeptide murein units (uncrosslinked, middle of chain) [periplasm] + Undecaprenyl diphosphate [cytosol]
   Genes: k141_120_14 or k141_159_145 or k141_255_38 or k141_308_10 or k141_46_5 or (k141_120_14 and k141_255_38) or (k141_159_145 and k141_255_38) or (k141_255_38 and k141_46_5)

15. Murein crosslinking transpeptidase 1A:(A2pm->D-ala) (periplasm) (MCTP2App)
   Three linked disacharide pentapeptide murein units (uncrosslinked, middle of chain) -> 2 D-Alanine + Three disacharide linked murein units (pentapeptide crosslinked tetrapeptide (A2pm->D-ala) tetrapeptide corsslinked tetrapeptide (A2pm->D-ala)) (middle of chain)  (periplasm)
   Genes: k141_159_145 or k141_255_34 or k141_26_34 or k141_46_5

16. Murein D,D-carboxypeptidase (murein5px4px4p) (periplasm) (MDDCP2pp), EC 3.4.16.4
   H2O + Three disacharide linked murein units (pentapeptide crosslinked tetrapeptide (A2pm->D-ala) tetrapeptide corsslinked tetrapeptide (A2pm->D-ala)) (middle of chain) -> D-Alanine + Three disacharide linked murein units (tetrapeptide crosslinked tetrapeptide (A2pm->D-ala) & tetrapeptide corsslinked tetrapeptide (A2pm->D-ala)) (middle of chain)  (periplasm)
   Genes: k141_265_16